# S-Adenosyl-L-Methionine Biosynthesis (SMP0435977)

Organism: Campylobacter lari RM2100
Category: Metabolite Pathway / Metabolic
Propagated by homology from SMP0000857

## Summary
S-adenosyl-L-methionine biosynthesis(SAM) is synthesized in the cytosol of the cell from L-methionine and ATP. This reaction is catalyzed by methionine adenosyltransferase. L methione is taken up from the environment through a complex reaction coupled transport and then proceeds too synthesize the s adenosylmethionine through a adenosylmethionine synthase. S-adenosylmethionine then interacts with a hydrogen ion through an adenosylmethionine decarboxylase resulting in a carbon dioxide and a S-adenosyl 3-methioninamine. This compound interacts with a putrescine through a spermidine synthase resulting in a spermidine, a hydrogen ion and a S-methyl-5'-thioadenosine. The latter compound is degraded by interacting with a water molecule through a 5' methylthioadenosine nucleosidase resulting in an adenine and a S-methylthioribose which is then release into the environment